Ubiquinone and other terpenoid-quinone biosynthesis in Castellaniella defragrans 65Phen
Subsystem of KBase model GCF_000612685.1, a genome-scale metabolic model of Castellaniella defragrans 65Phen. It holds 16 reactions and 15 genes.
The model file names no subsystems; reactions are grouped by the subsystem or pathway that their identifiers have in BiGG, VMH, KEGG or MetaCyc, so a group may be only a fragment of its pathway.

- 2-Oxoglutarate + L-Tyrosine ⇌ L-Glutamate + p-hydroxyphenylpyruvate in the cytosol. L-Tyrosine:2-oxoglutarate aminotransferase (EC 2.6.1.1, 2.6.1.5, 2.6.1.57), encoded by (BN940_RS12560 and BN940_RS00815 and BN940_RS07750) or (BN940_RS08060 and BN940_RS06870). KEGG R00734.
- O2 + p-hydroxyphenylpyruvate ⇌ CO2 + Homogentisate in the cytosol. 4-Hydroxyphenylpyruvate:oxygen oxidoreductase (hydroxylating,decarboxylating) (EC 1.13.11.27), encoded by BN940_RS16300 and BN940_RS00635. KEGG R02521.
- Chorismate → Pyruvate + 4-Hydroxybenzoate in the cytosol. chorismate pyruvate-lyase (4-hydroxybenzoate-forming) (EC 4.1.3.40), encoded by BN940_RS08480. KEGG R01302.
- 4-Hydroxybenzoate + Solanesyl diphosphate ⇌ PPi + H+ + Nonaprenyl-4-hydroxybenzoate in the cytosol. solanesyl-diphosphate:4-hydroxybenzoate nonaprenyltransferase (EC 2.5.1.39), encoded by BN940_RS01890. KEGG R07273.
- 4-Hydroxybenzoate + Farnesylfarnesylgeraniol → PPi + H+ + 3-Octaprenyl-4-hydroxybenzoate in the cytosol. all-trans-octaprenyl-diphosphate:4-hydroxybenzoate 3-octaprenyltransferase (EC 2.5.1.-, 2.5.1.39), encoded by BN940_RS01890. KEGG R05615.
- H+ + 3-Octaprenyl-4-hydroxybenzoate → CO2 + 2-Octaprenylphenol in the cytosol. 3-octaprenyl-4-hydroxybenzoate carboxy-lyase (EC 4.1.1.-), encoded by BN940_RS14810 or BN940_RS02910. KEGG R04986.
- NADPH + O2 + H+ + 2-Octaprenylphenol → H2O + NADP + 2-Octaprenyl-6-hydroxyphenol in the cytosol. rxn03394 (EC 1.14.13.-), encoded by BN940_RS03345. KEGG R04987.
- S-Adenosyl-L-methionine + 2-Octaprenyl-6-hydroxyphenol ⇌ S-Adenosyl-homocysteine + H+ + 2-Octaprenyl-6-methoxyphenol in the cytosol. S-adenosyl-L-methionine:3-(all-trans-octaprenyl)benzene-1,2-diol 2-O-methyltransferase (EC 2.1.1.222), encoded by BN940_RS06845. KEGG R04988.
- S-Adenosyl-L-methionine + 2-Octaprenyl-3-methyl-5-hydroxy-6-methoxy-1,4-benzoquinone ⇌ S-Adenosyl-homocysteine + H+ + Ubiquinone-8 in the cytosol. 3-demethylubiquinone-9 3-o-methyltransferase (EC 2.1.1.64), encoded by BN940_RS06845. KEGG R05614.
- S-Adenosyl-L-methionine + 2-Octaprenyl-6-methoxy-1,4-benzoquinone → S-Adenosyl-homocysteine + H+ + 2-Octaprenyl-3-methyl-6-methoxy-1,4-benzoquinone in the cytosol. rxn03397_c0 (EC 2.1.1.201), no gene assigned. KEGG R04990.
- NADPH + O2 + H+ + 2-Octaprenyl-3-methyl-6-methoxy-1,4-benzoquinone → H2O + NADP + 2-Octaprenyl-3-methyl-5-hydroxy-6-methoxy-1,4-benzoquinone in the cytosol. 2-Octaprenyl-3-methyl-6-methoxy-1,4-benzoquinone ,NADPH2:oxygen oxidoreductase (EC 1.14.13.-), encoded by BN940_RS16705. KEGG R06146.
- SHCHC → H2O + Succinylbenzoate in the cytosol. (1R,6R)-6-hydroxy-2-succinylcyclohexa-2,4-diene-1-carboxylate hydrolyase (2-succinylbenzoate-forming) (EC 4.2.1.113), no gene assigned. KEGG R04031.
- ATP + CoA + Succinylbenzoate → PPi + AMP + H+ + Succinylbenzoyl-CoA in the cytosol. O-Succinylbenzoate:CoA ligase (AMP-forming) (EC 6.2.1.26), no gene assigned. KEGG R04030.
- Succinylbenzoyl-CoA → CoA + 1-4-Dihydroxy-2-naphthoate in the cytosol. O-Succinylbenzoyl-CoA 1,4-dihydroxy-2-naphthoate-lyase (EC 4.1.3.36), encoded by BN940_RS13560. KEGG R04150.
- H+ + Succinylbenzoyl-CoA → H2O + 1,4-Dihydroxy-2-naphthoyl-CoA in the cytosol. 4-(2-carboxyphenyl)-4-oxobutanoyl-CoA dehydratase (cyclizing) (EC 4.1.3.36), encoded by BN940_RS13560. KEGG R07263.
- Chorismate → Isochorismate in the cytosol. Chorismate hydroxymutase (EC 5.4.4.2, 5.4.99.6), no gene assigned. KEGG R01717.